Eubacterium ventriosum ATCC 27560 (cgj-tang/MAMBO_MCMC_run): Tyrosine, Tryptophan, and Phenylalanine Metabolism
Organism: Eubacterium ventriosum ATCC 27560
14 reactions and 16 genes.
The model file names no subsystems; reactions are grouped by the subsystem or pathway that their identifiers have in BiGG, VMH, KEGG or MetaCyc, so a group may be only a fragment of its pathway.

1. 3-deoxy-D-arabino-heptulosonate 7-phosphate synthetase (DDPA), EC 4.1.2.15
   D-Erythrose 4-phosphate + H2O + Phosphoenolpyruvate → 2-Dehydro-3-deoxy-D-arabino-heptonate 7-phosphate + phosphate  (cytosol)
   Genes: 0000000.0.peg.1886

2. 3-dehydroquinate synthase (DHQS), EC 4.2.3.4
   2-Dehydro-3-deoxy-D-arabino-heptonate 7-phosphate → 3-Dehydroquinate + phosphate  (cytosol)
   Genes: 0000000.0.peg.1789

3. 3-dehydroquinate dehydratase, irreversible (DHQTi), EC 4.2.1.10
   3-Dehydroquinate → 3-Dehydroshikimate + H2O  (cytosol)
   Genes: 0000000.0.peg.985

4. shikimate dehydrogenase (SHK3Dr), EC 1.1.1.25
   3-Dehydroshikimate + H+ + NADPH ⇌ NADP+ + Shikimate  (cytosol)
   Genes: 0000000.0.peg.984

5. shikimate kinase (SHKK), EC 2.7.1.71
   ATP + Shikimate → ADP + H+ + Shikimate 5-phosphate  (cytosol)
   Genes: 411463.4.peg.170 or 411463.4.peg.985

6. 3-phosphoshikimate 1-carboxyvinyltransferase (PSCVT), EC 2.5.1.19
   Phosphoenolpyruvate + Shikimate 5-phosphate ⇌ 5-O-(1-Carboxyvinyl)-3-phosphoshikimate + phosphate  (cytosol)
   Genes: 411463.4.peg.1985

7. chorismate synthase (CHORS), EC 4.2.3.5
   5-O-(1-Carboxyvinyl)-3-phosphoshikimate → chorismate + phosphate  (cytosol)
   Genes: 411463.4.peg.399

8. chorismate mutase (CHORM), EC 5.4.99.5
   chorismate → Prephenate  (cytosol)
   Genes: 411463.4.peg.1351

9. prephenate dehydrogenase (PPND), EC 1.3.1.12
   NAD+ + Prephenate → 3-(4-hydroxyphenyl)pyruvate + CO2 + NADH  (cytosol)
   Genes: 411463.4.peg.1976

10. tyrosine transaminase (TYRTA), EC 2.6.1.5
   2-Oxoglutarate + L-tyrosine ⇌ 3-(4-hydroxyphenyl)pyruvate + L-glutamate(1-)  (cytosol)
   Genes: (0000000.0.peg.1367 and 0000000.0.peg.917) or 0000000.0.peg.2435 or 0000000.0.peg.917

11. phenylalanine transaminase (PHETA1), EC 2.6.1.58
   2-Oxoglutarate + L-phenylalanine ⇌ L-glutamate(1-) + keto-phenylpyruvate  (cytosol)
   Genes: (0000000.0.peg.1367 and 0000000.0.peg.917) or 0000000.0.peg.2435 or 0000000.0.peg.917

12. PrephenateNADP+ oxidoreductase(decarboxylating) (PPND2), EC 1.3.1.13
   NADP+ + Prephenate → 3-(4-hydroxyphenyl)pyruvate + CO2 + NADPH  (cytosol)
   Genes: 0000000.0.peg.1976

13. prephenate dehydratase (PPNDH), EC 4.2.1.51
   H+ + Prephenate → CO2 + H2O + keto-phenylpyruvate  (cytosol)
   Genes: 411463.4.peg.1351

14. tryptophan synthase (indoleglycerol phosphate) (TRPS1), EC 4.2.1.20
   C-(3-Indolyl)-glycerol 3-phosphate + L-serine → Glyceraldehyde 3-phosphate + H2O + L-tryptophan  (cytosol)
   Genes: 0000000.0.peg.1973 and 0000000.0.peg.1974

Genes: 411463.4.peg.1351, 411463.4.peg.399, 0000000.0.peg.1886, 0000000.0.peg.1789, 0000000.0.peg.985, 0000000.0.peg.1367, 0000000.0.peg.917, 0000000.0.peg.2435, 411463.4.peg.1976, 0000000.0.peg.1976, 411463.4.peg.1985, 0000000.0.peg.984, 411463.4.peg.170, 411463.4.peg.985, 0000000.0.peg.1973, 0000000.0.peg.1974